Anthocyanin biosynthesis in Lactiplantibacillus plantarum
Subsystem of Lactobacillus plantarum strain ER (Tjmoutinho/Lactobacillus), a genome-scale metabolic model of Lactiplantibacillus plantarum. It holds 6 reactions and 1 gene.
The model file names no subsystems; reactions are grouped by the subsystem or pathway that their identifiers have in BiGG, VMH, KEGG or MetaCyc, so a group may be only a fragment of its pathway.

reaction | equation | compartment | EC | gene rule | PMID
rxn07670_c: hydroxycinnamoyl-CoA:anthocyanidin 3,5-diglucoside 5-O-glucoside-6'''-O-hydroxycinnamoyltransferase | 4-Coumaroyl-CoA + Pelargonin ⇌ CoA + Pelargonidin 3-O-beta-D-glucoside 5-O-(6-coumaroyl-beta-D-glucoside) | cytosol | 2.3.1.153 | 1590_._199_._peg_._66 | -
rxn07721_c: hydroxycinnamoyl-CoA:anthocyanidin 3,5-diglucoside 5-O-glucoside-6'''-O-hydroxycinnamoyltransferase | Caffeoyl-CoA + Cyanin ⇌ CoA + Cyanidin 3-glucoside 5-caffeoylglucoside | cytosol | 2.3.1.153 | 1590_._199_._peg_._66 | -
rxn07734_c: hydroxycinnamoyl-CoA:anthocyanidin 3,5-diglucoside 5-O-glucoside-6'''-O-hydroxycinnamoyltransferase | Caffeoyl-CoA + Delphin ⇌ CoA + Delphinidin 3-glucoside 5-caffoyl-glucoside | cytosol | 2.3.1.153 | 1590_._199_._peg_._66 | -
rxn07673_c: hydroxycinnamoyl-CoA:anthocyanidin 3,5-diglucoside 5-O-glucoside-6'''-O-hydroxycinnamoyltransferase | 4-Coumaroyl-CoA + Delphin ⇌ CoA + Delphinidin 3-O-beta-D-glucoside 5-O-(6-coumaroyl-beta-D-glucoside) | cytosol | 2.3.1.153 | 1590_._199_._peg_._66 | -
rxn07720_c: hydroxycinnamoyl-CoA:anthocyanidin 3,5-diglucoside 5-O-glucoside-6'''-O-hydroxycinnamoyltransferase | Caffeoyl-CoA + Pelargonin ⇌ CoA + Pelargonidin 3-glucoside 5-caffeoylglucoside | cytosol | 2.3.1.153 | 1590_._199_._peg_._66 | -
rxn07672_c: hydroxycinnamoyl-CoA:anthocyanidin 3,5-diglucoside 5-O-glucoside-6'''-O-hydroxycinnamoyltransferase | 4-Coumaroyl-CoA + Cyanin ⇌ CoA + Cyanidin 3-O-beta-D-glucoside 5-O-(6-coumaroyl-beta-D-glucoside) | cytosol | 2.3.1.153 | 1590_._199_._peg_._66 | -